One subsystem of Model Exported from COBRA Toolbox (emilpaulitz/PCM), a genome-scale metabolic model of Arabidopsis thaliana: 3 reactions and 3 genes.

1. phytyl-diphosphate:2-carboxy-1,4-naphthoquinone phytyltransferase, EC 2.5.1.130
   [PR010401] Phytyl_diphosphate + 2-Carboxy-1,4-naphthoquinone -> CO2, carbon dioxide + Diphosphate, Pyrophosphate + 2-Phytyl-1,4-naphthoquinone  (chloroplast)
   Genes: ABC4
   Note: Evidence and GPR from Uniprot or BRENDA

2. NADPH:demethylphylloquinone oxidoreductase, EC 1.6.5.12
   NADPH + H+, proton + 2-Phytyl-1,4-naphthoquinone <-> NADP+ + Demethylphylloquinol  (chloroplast)
   Genes: NDC1

3. S-adenosyl-L-methionine:2-phytyl-1,4-naphthoquinol C-methyltransferase, EC 2.1.1.329
   S-Adenosylmethionine + Demethylphylloquinol <-> Adenosylhomocysteine + H+, proton + Phylloquinol  (chloroplast)
   Genes: MENG

Subsystem: MetaCyc:phylloquinol biosynthesis